Nicotinate and nicotinamide metabolism in Centipeda flueggei ATCC 43531
Subsystem of 638302.3 (emmamglass/ProbioticsAndWomensHealth), a genome-scale metabolic model of Centipeda flueggei ATCC 43531. It holds 15 reactions and 18 genes.
The model file names no subsystems; reactions are grouped by the subsystem or pathway that their identifiers have in BiGG, VMH, KEGG or MetaCyc, so a group may be only a fragment of its pathway.
Identifiers like bhu:bhn_I2652 are KEGG genes, often of other species, which seem to stand in for this genome's matching genes.

- H2O + NAD => AMP + 2 H+ + Nicotinamide ribonucleotide in the cytosol. NAD diphosphatase (EC 3.6.1.22, 3.6.1.9), encoded by bhu:bhn_I2652.
- Nicotinamide ribonucleotide + H2O <=> N-Ribosylnicotinamide + Phosphate in the cytosol. Nicotinamide ribonucleotide phosphohydrolase (EC 3.1.3.5), encoded by bih:BIP78_1623 or paeh:H70357_07035 or sele:ADJ74_09205 or lys:LBYS11_07040.
- ATP + N-Ribosylnicotinamide <=> ADP + H+ + Nicotinamide ribonucleotide in the cytosol. ATP:N-ribosylnicotinamide 5'-phosphotransferase (EC 2.7.1.22), encoded by smf:Smon_0517.
- H2O + Nicotinamide ribonucleotide <=> NH3 + Nicotinate ribonucleotide in the cytosol. Nicotinamide-D-ribonucleotide amidohydrolase (EC 3.5.1.42), encoded by selo:AXE86_11685 or sele:ADJ74_05260.
- PPi + Nicotinate ribonucleotide <=> PRPP + Niacin in the cytosol. Nicotinate Phosphoribosyltransferase (EC 2.4.2.11), encoded by selo:AXE86_00750 or aaxa:NCTC10138_01451.
- Nicotinamide + H2O <=> NH3 + Niacin in the cytosol. Nicotinamidase (EC 3.5.1.19, 3.5.1.4), encoded by selo:AXE86_06235.
- Nicotinate D-ribonucleoside + Phosphate <=> H+ + Niacin + Ribose 1-phosphate in the cytosol. Nicotinate D-ribonucleoside:orthophosphate ribosyltransferase (EC 2.4.2.1), encoded by sele:ADJ74_06715.
- Phosphate + N-Ribosylnicotinamide <=> H+ + Nicotinamide + Ribose 1-phosphate in the cytosol. N-Ribosylnicotinamide:orthophosphate ribosyltransferase (EC 2.4.2.1), encoded by sele:ADJ74_06715.
- H2O + Nicotinate ribonucleotide => Nicotinate D-ribonucleoside + Phosphate in the cytosol. Nicotinate D-ribonucleotide phosphohydrolase (EC 3.1.3.5), encoded by bih:BIP78_1623 or paeh:H70357_07035 or sele:ADJ74_09205 or lys:LBYS11_07040.
- Deamido-NAD + H2O <=> AMP + 2 H+ + Nicotinate ribonucleotide in the cytosol. Deamino-NAD+ nucleotidohydrolase (EC 3.6.1.22, 3.6.1.9), encoded by bhu:bhn_I2652.
- ATP + Nicotinate ribonucleotide => PPi + Deamido-NAD in the cytosol. Atp:Nicotinamide-Nucleotide Adenylyltransferase, Nucleus (EC 2.7.7.1, 2.7.7.18), encoded by mul:MUL_3692 or sele:ADJ74_00195 or smf:Smon_0517 or clt:CM240_1495.
- H2O + ATP + L-Glutamine + Deamido-NAD => NAD + PPi + AMP + L-Glutamate + 2 H+ in the cytosol. Nad(+) Synthase (Glutamine-Hydrolysing) (EC 6.3.5.1), encoded by selo:AXE86_02825.
- ATP + Nicotinamide ribonucleotide <=> NAD + PPi in the cytosol. Atp:Nicotinamide-Nucleotide Adenylyltransferase, Nucleus (EC 2.7.7.1, 2.7.7.18), encoded by mul:MUL_3692 or sele:ADJ74_00195 or smf:Smon_0517 or clt:CM240_1495.
- ATP + NAD <=> NADP + ADP + H+ in the cytosol. Rxnbwi-19.X (EC 2.7.1.23), encoded by sele:ADJ74_10470.
- O2 + L-Aspartate => Iminoaspartate + H2O2 in the cytosol. L-Aspartate Oxidase (EC 1.4.3.16), encoded by aef:GEV26_12170.

Genes: selo:AXE86_00750, aaxa:NCTC10138_01451, bih:BIP78_1623, paeh:H70357_07035, sele:ADJ74_09205, lys:LBYS11_07040, selo:AXE86_06235, selo:AXE86_11685, sele:ADJ74_05260, bhu:bhn_I2652, mul:MUL_3692, sele:ADJ74_00195, smf:Smon_0517, clt:CM240_1495, selo:AXE86_02825, sele:ADJ74_06715, sele:ADJ74_10470, aef:GEV26_12170